2702.94 (emmamglass/bacterialvaginosis_interactions): Phenylalanine, tyrosine and tryptophan biosynthesis
Organism: Gardnerella vaginalis
18 reactions and 18 genes.
The model file names no subsystems; reactions are grouped by the subsystem or pathway that their identifiers have in BiGG, VMH, KEGG or MetaCyc, so a group may be only a fragment of its pathway.
Identifiers like blb:BBMN68_273 are KEGG genes, often of other species, which seem to stand in for this genome's matching genes.

1. L-Arogenate hydro-lyase (decarboxylating), EC 4.2.1.51, 4.2.1.91
   Pretyrosine + H+ => L-Phenylalanine + H2O + CO2  (cytosol)
   Genes: blb:BBMN68_273 or bbay:A4V04_08065 or exm:U719_06280

2. Dahpsyn-Rxn.N, EC 2.5.1.54, 4.1.2.15
   Phosphoenolpyruvate + D-Erythrose4-phosphate + H2O => DAHP + Phosphate  (cytosol)
   Genes: btp:D805_1495 or bbv:HMPREF9228_1755

3. 3-Dehydroquinate-Synthase-Rxn.D, EC 4.2.3.4
   DAHP => Phosphate + 5-Dehydroquinate  (cytosol)
   Genes: bsca:BBSC_1196

4. 3-DEHYDROQUINATE-DEHYDRATASE-RXN, EC 4.2.1.10
   5-Dehydroquinate <=> 3-Dehydroshikimate + H2O  (cytosol)
   Genes: bka:AH68_04260

5. Shikimate 5-Dehydrogenase, EC 1.1.1.25, 1.1.1.282
   Shikimate + NADP <=> NADPH + H+ + 3-Dehydroshikimate  (cytosol)
   Genes: badl:BADO_0891 or ptp:RCA23_c30470

6. L-arogenate:2-oxoglutarate aminotransferase, EC 2.6.1.57, 2.6.1.78
   Oxaloacetate + Pretyrosine <=> L-Aspartate + Prephenate  (cytosol)
   Genes: mdv:C5Q96_00430

7. Prephenate Dehydratase, EC 4.2.1.51, 4.2.1.91
   Prephenate + H+ => Phenylpyruvate + H2O + CO2  (cytosol)
   Genes: blb:BBMN68_273 or bbay:A4V04_08065 or exm:U719_06280

8. Prephenate Dehydrogenase, EC 1.3.1.12
   NAD + Prephenate => NADH + CO2 + p-hydroxyphenylpyruvate  (cytosol)
   Genes: bii:BINDI_0446

9. ATP:shikimate 3-phosphotransferase, EC 2.7.1.71
   ATP + Shikimate <=> ADP + H+ + 3-phosphoshikimate  (cytosol)
   Genes: bsca:BBSC_1196

10. 3-Phosphoshikimate 1-Carboxyvinyltransferase, EC 2.5.1.19
   3-phosphoshikimate + Phosphoenolpyruvate => Phosphate + 5-O--1-Carboxyvinyl-3-phosphoshikimate  (cytosol)
   Genes: bgx:ESN35_04515

11. Chorismate Synthase, EC 4.2.3.5
   5-O--1-Carboxyvinyl-3-phosphoshikimate => Phosphate + Chorismate  (cytosol)
   Genes: brv:CFK39_00005 or btp:D805_0965

12. Chorismate Mutase, EC 5.4.99.5
   Chorismate => Prephenate  (cytosol)
   Genes: blb:BBMN68_273 or bang:BBAG_0094

13. Chorismate Pyruvate-Lyase (Amino-Accepting; Anthranilate-Forming), EC 4.1.3.27
   Chorismate + NH3 => H2O + Pyruvate + H+ + Anthranilate  (cytosol)

14. ANPRT, EC 2.4.2.18
   Anthranilate + PRPP => N-5-phosphoribosyl-anthranilate + PPi + H+  (cytosol)
   Genes: daa:AKL17_1428

15. N-(5-Phospho-beta-D-ribosyl)anthranilate ketol-isomerase, EC 5.3.1.24
   N-5-phosphoribosyl-anthranilate <=> 1-(2-carboxyphenylamino)-1-deoxyribulose 5-phosphate  (cytosol)

16. 1-(2-Carboxyphenylamino)-1-Deoxy-D-Ribulose-5-Phosphate Carboxy-Lyase(Cyclizing), EC 4.1.1.48
   1-(2-carboxyphenylamino)-1-deoxyribulose 5-phosphate + H+ => H2O + CO2 + Indoleglycerol phosphate  (cytosol)

17. (1S,2R)-1-C-(Indol-3-Yl)Glycerol 3-Phosphate D-Glyceraldehyde-3-Phosphate-Lyase, EC 4.1.2.8, 4.2.1.20
   Indoleglycerol phosphate <=> indol + Glyceraldehyde3-phosphate  (cytosol)
   Genes: rgn:RGna_10060 or soi:I872_07460

18. L-Serine hydro-lyase (adding indoleglycerol-phosphate), EC 4.2.1.122, 4.2.1.20
   L-Serine + indol => L-Tryptophan + H2O  (cytosol)
   Genes: rgn:RGna_10060 or soi:I872_07460